One subsystem of model_modified (SysBioChalmers/EnzymeConstrained_humanModels), a genome-scale metabolic model of Homo sapiens: 27 reactions and 23 genes.

- 2 H+ + HMG-CoA + 2 NADPH → (R)-mevalonate + CoA + 2 NADP+ in the cytosol. HMR_1440 (EC 1.1.1.34), encoded by HMGCR. PMID 10698924, 11108725, 12454262, 3745272, 3883347.
- (R)-mevalonate + ATP → (R)-5-phosphomevalonate + ADP + H+ in the cytosol. HMR_1445 (EC 2.7.1.36), encoded by MVK. PMID 1377680, 14730012, 11108725, 11111075, 12121718, 17180682, 7904598.
- (R)-5-diphosphomevalonate + ADP ⇌ (R)-5-phosphomevalonate + ATP in the cytosol. HMR_1448 (EC 2.7.4.2), encoded by PMVK. PMID 16519518, 14729858, 10191291, 11108725, 12121718, 17180682, 8663599.
- isopentenyl-pPP → dimethylallyl-PP in the cytosol. HMR_1454 (EC 5.3.3.2), encoded by IDI1 or IDI2. PMID 8806705, 11108725, 12121718, 17180682.
- PPi + presqualene-PP ⇌ 2 farnesyl-PP in the cytosol. Farnesyl-Diphosphate:Farnesyl-Diphosphate Farnesyltransferase (EC 2.5.1.21), encoded by FDFT1 or ENSG00000284967. PMID 10896663, 11108725, 1527001, 17180682, 7864626, 8509416.
- H+ + NADPH + presqualene-PP → NADP+ + PPi + squalene in the cytosol. Presqualene-Diphosphate Diphosphate-Lyase (Reducing, Squalene-Forming) (EC 2.5.1.21), encoded by FDFT1 or ENSG00000284967. PMID 10896663, 10449533, 1527001, 7864626, 8509416.
- H+ + NADPH + O2 + squalene → H2O + NADP+ + squalene 2,3-oxide in the cytosol. HMR_1470 (EC 1.14.13.132), encoded by SQLE. PMID 10666321, 10484604, 11108725, 7946524, 8993542.
- squalene 2,3-oxide → lanosterol in the cytosol. HMR_1473 (EC 5.4.99.7), encoded by LSS or ENSG00000281289. PMID 8593458, 5918048, 10484604, 11108725, 7639730, 7946524, 8993542.
- H+ + lanosterol + NADPH + O2 → 4,4-dimethyl-14alpha-hydroxymethyl-5alpha-cholesta-8,24-dien-3beta-ol + H2O + NADP+ in the cytosol. Sterol 14Alpha-Demethylase (EC 1.14.13.70), encoded by CYP51A1.
- 4,4-dimethyl-14alpha-hydroxymethyl-5alpha-cholesta-8,24-dien-3beta-ol + H+ + NADPH + O2 → 4,4-dimethyl-14alpha-formyl-5alpha-cholesta-8,24-dien-3beta-ol + 2 H2O + NADP+ in the cytosol. Sterol 14Alpha-Demethylase (EC 1.14.13.70), encoded by CYP51A1.
- 4,4-dimethyl-14alpha-formyl-5alpha-cholesta-8,24-dien-3beta-ol + NADPH + O2 → 4,4-dimethyl-5alpha-cholesta-8,14,24-trien-3beta-ol + formate + H2O + NADP+ in the cytosol. Sterol 14Alpha-Demethylase (EC 1.14.13.70), encoded by CYP51A1. PMID 11111101.
- 4,4-dimethyl-5alpha-cholesta-8,14,24-trien-3beta-ol + H+ + NADPH → 14-demethyllanosterol + NADP+ in the cytosol. HMR_1484 (EC 1.3.1.70), encoded by LBR or TM7SF2. PMID 16784888, 11969204, 7946524.
- 14-demethyllanosterol + H+ + NADPH + O2 → 4alpha-hydroxymethyl-4beta-methyl-5alpha-cholesta-8,24-dien-3beta-ol + H2O + NADP+ in the cytosol. Methylsterol Monooxygenase (EC 1.14.13.72), encoded by MSMO1 or FAXDC2.
- 4alpha-hydroxymethyl-4beta-methyl-5alpha-cholesta-8,24-dien-3beta-ol + H+ + NADPH + O2 → 4alpha-formyl-4beta-methyl-5alpha-cholesta-8,24-dien-3beta-ol + 2 H2O + NADP+ in the cytosol. Methylsterol Monooxygenase (EC 1.14.13.72), encoded by MSMO1 or FAXDC2.
- 4alpha-formyl-4beta-methyl-5alpha-cholesta-8,24-dien-3beta-ol + H+ + NADPH + O2 → 4alpha-carboxy-4beta-methyl-5alpha-cholesta-8,24-dien-3beta-ol + H2O + NADP+ in the cytosol. Methylsterol Monooxygenase (EC 1.14.13.72), encoded by MSMO1 or FAXDC2.
- 4alpha-carboxy-4beta-methyl-5alpha-cholesta-8,24-dien-3beta-ol + NADP+ → 3-keto-4-methylzymosterol + CO2 + H+ + NADPH in the cytosol. 3Beta-Hydroxysteroid-4Alpha-Carboxylate 3-Dehydrogenase (Decarboxylating) (EC 1.1.1.170), encoded by NSDHL or MAGEA2B or MAGEA2. PMID 10369263, 11969204, 12837764, 14506130, 7946524.
- 3-keto-4-methylzymosterol + 3 H+ + NADP+ ⇌ 4alpha-methylzymosterol + NADPH in the cytosol. 3Beta-Hydroxysteroid 3-Dehydrogenase (EC 1.1.1.270), encoded by HSD17B7. PMID 11969204, 10544267, 12732193, 12829805.
- 4alpha-methylzymosterol + H+ + NADPH + O2 → 4alpha-hydroxymethyl-5alpha-cholesta-8,24-dien-3beta-ol + H2O + NADP+ in the cytosol. Methylsterol Monooxygenase (EC 1.14.13.72), encoded by MSMO1 or FAXDC2.
- 4alpha-hydroxymethyl-5alpha-cholesta-8,24-dien-3beta-ol + H+ + NADPH + O2 → 4alpha-formyl-5alpha-cholesta-8,24-dien-3beta-ol + 2 H2O + NADP+ in the cytosol. Methylsterol Monooxygenase (EC 1.14.13.72), encoded by MSMO1 or FAXDC2.
- 4alpha-formyl-5alpha-cholesta-8,24-dien-3beta-ol + H+ + NADPH + O2 → 4alpha-carboxy-5alpha-cholesta-8,24-dien-3beta-ol + H2O + NADP+ in the cytosol. Methylsterol Monooxygenase (EC 1.14.13.72), encoded by MSMO1 or FAXDC2.
- 4alpha-carboxy-5alpha-cholesta-8,24-dien-3beta-ol + NADP+ → 5alpha-cholesta-8,24-dien-3-one + CO2 + H+ + NADPH in the cytosol. 3Beta-Hydroxysteroid-4Alpha-Carboxylate 3-Dehydrogenase (Decarboxylating) (EC 1.1.1.170), encoded by NSDHL. PMID 14506130.
- 5alpha-cholesta-8,24-dien-3-one + H+ + NADPH → NADP+ + zymosterol in the cytosol. 3Beta-Hydroxysteroid 3-Dehydrogenase (EC 1.1.1.270), encoded by HSD17B7. PMID 11969204.
- zymosterol → 5alpha-cholesta-7,24-dien-3beta-ol in the cytosol. HMR_1512 (EC 5.3.3.5), encoded by EBP. PMID 10391218, 10391219, 12133002, 2422166, 7946524.
- 5alpha-cholesta-7,24-dien-3beta-ol + H+ + NADPH + O2 → 7-dehydrodesmosterol + 2 H2O + NADP+ in the cytosol. HMR 1516 (EC 1.14.21.6), encoded by SC5D. PMID 12189593, 12812989, 11969204.
- 7-dehydrodesmosterol + H+ + NADPH → desmosterol + NADP+ in the cytosol. HMR_1519 (EC 1.3.1.21), encoded by DHCR7. PMID 9465114, 15670717, 11111101.
- desmosterol + H+ + NADPH → cholesterol + NADP+ in the cytosol. HMR_1526 (EC 1.3.1.72), encoded by DHCR24. PMID 11519011, 15670717, 7946524, 9465114.
- 4alpha-carboxy-4beta-methyl-5alpha-cholesta-8,24-dien-3beta-ol + NAD+ → 3-keto-4-methylzymosterol + CO2 + H+ + NADH in the cytosol. HMR_1496 (EC 1.1.1.170), encoded by NSDHL. PMID 14506130, 10369263, 11969204, 12837764, 7946524.

Subsystem: Cholesterol biosynthesis 1 (Bloch pathway)